Glyoxylate and dicarboxylate metabolism in Enterococcus faecalis ERV81
Subsystem of AGORA2 Enterococcus faecalis ERV81, a genome-scale metabolic model of Enterococcus faecalis ERV81, version 2.01. It holds 6 reactions and 6 genes.

1. 2-Hydroxy-3-oxoadipate glyoxylate-lyase (carboxylating) (2H3OGL)
   2-Hydroxy-3-oxoadipate + CO2 <=> 2-Oxoglutarate + glyoxylate + H+  (cytosol)
   Genes: HMPREF1341_RS08290

2. 3-Ethylmalate glyoxylate-lyase (CoA-butanoylating) (EMGL)
   3-Ethylmalate + CoA + H+ <=> Butanoyl-CoA + glyoxylate + H2O  (cytosol)
   Genes: WP_002383427.1

3. Glyoxylate Oxidase (GLXO1)
   glyoxylate + H2O + NAD+ => 2 H+ + NADH + oxalate(2-)  (cytosol)
   Genes: WP_002383875.1 or WP_002357511.1

4. Phosphoglycolate Phosphatase (PGLYCP), EC 3.1.3.18
   2-phosphonatoglycolate(3-) + H2O => glycolate + phosphate  (cytosol)
   Genes: HMPREF1341_RS07745

5. tartronate semialdehyde reductase irreversible (TRSAR)
   2-Hydroxy-3-oxopropanoate + H+ + NADH => D-glycerate + NAD+  (cytosol)
   Genes: HMPREF1341_RS19145 or HMPREF1341_RS19145

6. tartronate semialdehyde reductase, NADP (TRSARry), EC 1.1.1.60
   2-Hydroxy-3-oxopropanoate + H+ + NADPH <=> D-glycerate + NADP+  (cytosol)
   Genes: HMPREF1341_RS19145 or HMPREF1341_RS19145

Genes: HMPREF1341_RS08290, WP_002383427.1, WP_002383875.1, WP_002357511.1, HMPREF1341_RS07745, HMPREF1341_RS19145